One subsystem of The Consensus Genome-Scale Metabolic Model of Yeast (hongzhonglu/digital_cell_course), a genome-scale metabolic model of Saccharomyces cerevisiae S288C: 14 reactions and 1 gene.

- H2O [cytoplasm] <=> H2O [vacuolar membrane]. H2O transport, cytoplasm-vacuolar membrane, no gene assigned. MetaNetX MNXR98641.
- phosphate [cytoplasm] <=> phosphate [vacuolar membrane]. phosphate transport, cytoplasm-vacuolar membrane, encoded by PHO91 [YNR013C]. MetaNetX MNXR102871.
- H+ [cytoplasm] <=> H+ [vacuolar membrane]. H+ transport, cytoplasm-vacuolar membrane, no gene assigned. MetaNetX MNXR100765.
- ATP [cytoplasm] <=> ATP [vacuolar membrane]. ATP transport, cytoplasm-vacuolar membrane, no gene assigned. MetaNetX MNXR96140.
- ADP [cytoplasm] <=> ADP [vacuolar membrane]. ADP transport, cytoplasm-vacuolar membrane, no gene assigned. MetaNetX MNXR95484.
- carbon dioxide [cytoplasm] <=> carbon dioxide [vacuolar membrane]. carbon dioxide transport, cytoplasm-vacuolar membrane, no gene assigned. MetaNetX MNXR96810.
- 1-phosphatidyl-1D-myo-inositol 3,5-bisphosphate (1-16:0, 2-16:1) [vacuolar membrane] <=> 1-phosphatidyl-1D-myo-inositol 3,5-bisphosphate (1-16:0, 2-16:1) [cytoplasm]. 1-phosphatidyl-1D-myo-inositol 3,5-bisphosphate (1-16:0, 2-16:1) transport, vacuolar membrane-cytoplasm, no gene assigned.
- 1-phosphatidyl-1D-myo-inositol 3,5-bisphosphate (1-16:1, 2-16:1) [vacuolar membrane] <=> 1-phosphatidyl-1D-myo-inositol 3,5-bisphosphate (1-16:1, 2-16:1) [cytoplasm]. 1-phosphatidyl-1D-myo-inositol 3,5-bisphosphate (1-16:1, 2-16:1) transport, vacuolar membrane-cytoplasm, no gene assigned.
- 1-phosphatidyl-1D-myo-inositol 3,5-bisphosphate (1-18:0, 2-16:1) [vacuolar membrane] <=> 1-phosphatidyl-1D-myo-inositol 3,5-bisphosphate (1-18:0, 2-16:1) [cytoplasm]. 1-phosphatidyl-1D-myo-inositol 3,5-bisphosphate (1-18:0, 2-16:1) transport, vacuolar membrane-cytoplasm, no gene assigned.
- 1-phosphatidyl-1D-myo-inositol 3,5-bisphosphate (1-18:1, 2-16:1) [vacuolar membrane] <=> 1-phosphatidyl-1D-myo-inositol 3,5-bisphosphate (1-18:1, 2-16:1) [cytoplasm]. 1-phosphatidyl-1D-myo-inositol 3,5-bisphosphate (1-18:1, 2-16:1) transport, vacuolar membrane-cytoplasm, no gene assigned.
- 1-phosphatidyl-1D-myo-inositol 3,5-bisphosphate (1-16:0, 2-18:1) [vacuolar membrane] <=> 1-phosphatidyl-1D-myo-inositol 3,5-bisphosphate (1-16:0, 2-18:1) [cytoplasm]. 1-phosphatidyl-1D-myo-inositol 3,5-bisphosphate (1-16:0, 2-18:1) transport, vacuolar membrane-cytoplasm, no gene assigned.
- 1-phosphatidyl-1D-myo-inositol 3,5-bisphosphate (1-16:1, 2-18:1) [vacuolar membrane] <=> 1-phosphatidyl-1D-myo-inositol 3,5-bisphosphate (1-16:1, 2-18:1) [cytoplasm]. 1-phosphatidyl-1D-myo-inositol 3,5-bisphosphate (1-16:1, 2-18:1) transport, vacuolar membrane-cytoplasm, no gene assigned.
- 1-phosphatidyl-1D-myo-inositol 3,5-bisphosphate (1-18:0, 2-18:1) [vacuolar membrane] <=> 1-phosphatidyl-1D-myo-inositol 3,5-bisphosphate (1-18:0, 2-18:1) [cytoplasm]. 1-phosphatidyl-1D-myo-inositol 3,5-bisphosphate (1-18:0, 2-18:1) transport, vacuolar membrane-cytoplasm, no gene assigned.
- 1-phosphatidyl-1D-myo-inositol 3,5-bisphosphate (1-18:1, 2-18:1) [vacuolar membrane] <=> 1-phosphatidyl-1D-myo-inositol 3,5-bisphosphate (1-18:1, 2-18:1) [cytoplasm]. 1-phosphatidyl-1D-myo-inositol 3,5-bisphosphate (1-18:1, 2-18:1) transport, vacuolar membrane-cytoplasm, no gene assigned.

Subsystem: Transport [c, vm]